One subsystem of AGORA2 Bacillus mycoides BHP, a genome-scale metabolic model of Bacillus mycoides BHP, version 2.01: 10 reactions and 3 genes.

1. Cobinamide adenyltransferase, EC 2.5.1.17
   ATP + Cobinamide + H+ <=> Adenosyl cobinamide + triphosphate(5-)  (cytosol)
   MetaNetX MNXR81868

2. Adenosyl cobinamide kinase, EC 2.7.1.156
   Adenosyl cobinamide + ATP => Adenosyl cobinamide phosphate + ADP + H+  (cytosol)
   MetaNetX MNXR81559

3. Adenosyl cobinamide phosphate guanyltransferase, EC 2.7.1.156
   Adenosyl cobinamide phosphate + GTP + H+ => Adenosine-GDP-cobinamide + Diphosphate  (cytosol)
   MetaNetX MNXR356

4. Adenosylcobalamin 5-phosphate synthase, EC 3.1.3.73
   Adenosine-GDP-cobinamide + N1-(alpha-D-ribosyl)-5,6-dimethylbenzimidazole => Adenosylcobalamin + GMP + H+  (cytosol)
   MetaNetX MNXR81563

5. Oxygen Independent coproporphyrinogen-III oxidase, EC 1.3.99.22
   2 S-Adenosyl-L-methionine + Coproporphyrinogen III => 2 CO2 + 2 5-Deoxyadenosine + 2 L-methionine + Protoporphyrinogen IX  (cytosol)
   Genes: Bacillus_mycoides_BHP__.RAST.CDS.3547
   MetaNetX MNXR1273

6. alpha-ribazole 5-phosphate phosphatase, EC 3.1.3.-
   N1-(5-Phospho-alpha-D-ribosyl)-5,6-dimethylbenzimidazole + H2O => phosphate + N1-(alpha-D-ribosyl)-5,6-dimethylbenzimidazole  (cytosol)
   MetaNetX MNXR4671

7. S adenosyl L methionine uroporphyrinogen III C methyltransferase
   S-Adenosyl-L-methionine + Uroporphyrinogen III <=> S-Adenosyl-L-homocysteine + H+ + Precorrin 1  (cytosol)
   Genes: Bacillus_mycoides_BHP__.RAST.CDS.4076 or Bacillus_mycoides_BHP__.RAST.CDS.4790
   MetaNetX MNXR5475

8. S adenosyl L methionine precorrin 1 C methyltransferase
   S-Adenosyl-L-methionine + Precorrin 1 <=> S-Adenosyl-L-homocysteine + dihydrosirohydrochlorin  (cytosol)
   Genes: Bacillus_mycoides_BHP__.RAST.CDS.4076 or Bacillus_mycoides_BHP__.RAST.CDS.4790
   MetaNetX MNXR6043

9. sirohydrochlorin dehydrogenase (NAD), EC 1.3.1.76, 2.1.1.107
   dihydrosirohydrochlorin + NAD+ => H+ + NADH + sirohydrochlorin  (cytosol)
   MetaNetX MNXR69898

10. sirohydrochlorin ferrochelatase, EC 2.1.1.107, 1.3.1.76, 4.99.1.4
   Fe2+ + sirohydrochlorin => 3 H+ + Siroheme  (cytosol)
   MetaNetX MNXR69900

Genes: Bacillus_mycoides_BHP__.RAST.CDS.3547, Bacillus_mycoides_BHP__.RAST.CDS.4076, Bacillus_mycoides_BHP__.RAST.CDS.4790

Subsystem: Vitamin B12 metabolism